One subsystem of GCA_003269275.1 (dienerlab/2026_strain_course), a genome-scale metabolic model of an organism or community that the file does not name: 5 reactions and 2 genes.

reaction | equation | compartment | EC | gene rule | PMID
alpha-D-Glucose 1-phosphate 1,6-phosphomutase | Glucose-1-phosphate <-> D-glucose-6-phosphate | cytosol | 5.4.2.2 | QLTS01000013_1_24 | -
D-Ribose 1,5-phosphomutase | Ribose 1-phosphate <-> ribose-5-phosphate | cytosol | 5.4.2.2 | QLTS01000006_1_95 or QLTS01000013_1_24 | -
alpha-D-Hexose 1-phosphate 1,6-phosphomutase | alpha-D-Hexose 1-phosphate <-> alpha-D-Hexose 6-phosphate | cytosol | 5.4.2.2 | QLTS01000013_1_24 | -
alpha-D-glucose 1,6-phosphomutase | Glucose-1-phosphate <-> beta-D-Glucose 6-phosphate | cytosol | 5.4.2.2 | QLTS01000013_1_24 | -
D-Ribose 1,5-phosphomutase | Ribose 1-phosphate <-> alpha-D-Ribose 5-phosphate | cytosol | 5.4.2.2 | QLTS01000006_1_95 or QLTS01000013_1_24 | -

Subsystem: glycogen degradation I